One subsystem of 571933.10 (emmamglass/ProbioticsAndWomensHealth), a genome-scale metabolic model of Piscibacillus halophilus: 86 reactions and 97 genes.
The model file names no subsystems; reactions are grouped by the subsystem or pathway that their identifiers have in BiGG, VMH, KEGG or MetaCyc, so a group may be only a fragment of its pathway.
The model names genes by KEGG entries, such as bwh:A9C19_17830. These are probably homologs, not this organism's own genes.

reaction | equation | compartment | EC | gene rule | PMID
Allantoate deiminase | Allantoate + H2O + 2 H+ <=> Ureidoglycine + CO2 + NH3 | cytosol | 3.5.3.9 | bwh:A9C19_17830 | -
2',3'-Cyclic GMP 3'-nucleotidohydrolase | 2',3'-Cyclic GMP + H2O <=> Gp + H+ | cytosol | 3.1.4.16 | thp:BG95_06835 or vil:CFK37_04840 or vim:GWK91_15975 | -
3'-nucleotidase (GMP) | H2O + Gp => Guanosine + Phosphate | cytosol | 3.1.3.6 | thp:BG95_06835 or vil:CFK37_04840 or vim:GWK91_15975 | -
5'-AMP nucleotidase | H2O + GMP <=> Phosphate + Guanosine | cytosol | 3.1.3.5 | vim:GWK91_09355 or bana:BARAN1_0251 or ibu:IB211_02953c or vim:GWK91_15975 or pof:GS400_05415 or paih:ASL14_04400 | -
Guanosine ribohydrolase | H2O + Guanosine <=> Guanine + beta-D-Ribofuranose | cytosol | 3.2.2.1 | erz:ER308_07935 | -
Diphosphate 5-Phospho-Alpha-D-Ribosyltransferase | Guanine + PRPP => PPi + H+ + GMP | cytosol | 2.4.2.22, 2.4.2.7, 2.4.2.8 | syf:Synpcc7942_2454 or bkw:BkAM31D_06150 or hli:HLI_11175 or ddr:Deide_04030 or grc:GI584_13940 | -
Inosine-5'-Phosphate:Nadp+ Oxidoreductase (Aminating) | NADPH + 2 H+ + GMP => NADP + NH3 + IMP | cytosol | 1.6.6.8, 1.7.1.7 | rst:ATY39_14670 | -
5'-AMP nucleotidase | H2O + IMP <=> Inosine + Phosphate | cytosol | 3.1.3.5, 3.1.3.99 | vim:GWK91_09355 or bana:BARAN1_0251 or ibu:IB211_02953c or vim:GWK91_15975 or pof:GS400_05415 or paih:ASL14_04400 | -
Inosinase | H2O + Inosine <=> HYXN + beta-D-Ribofuranose | cytosol | 3.2.2.1, 3.2.2.2 | erz:ER308_07935 | -
Inosine:Phosphate Alpha-D-Ribosyltransferase | HYXN + Ribose 1-phosphate => Phosphate + Inosine | cytosol | 2.4.2.1, 2.4.2.15 | vim:GWK91_06650 or pof:GS400_15845 | -
Deoxyinosine:orthophosphate ribosyltransferase | HYXN + deoxyribose-1-phosphate => Deoxyinosine + Phosphate | cytosol | 2.4.2.1, 2.4.2.4 | vim:GWK91_06650 or pof:GS400_15845 | -
Adenine aminohydrolase | H2O + H+ + Adenine <=> NH3 + HYXN | cytosol | 3.5.4.2 | pof:GS400_02475 | -
Hypoxanthine Phosphoribosyltransferase | PRPP + HYXN => PPi + H+ + IMP | cytosol | 2.4.2.8 | hli:HLI_11175 | -
IMP dehydrogenase | H2O + NAD + IMP <=> NADH + H+ + XMP | cytosol | 1.1.1.205 | thm:CL1_0803 or mcub:MCBB_1209 or atm:ANT_08520 or gth:Geoth_0030 | -
Gmp Synthetase | XMP + ATP + NH3 => PPi + AMP + 3 H+ + GMP | cytosol | 6.3.4.1, 6.3.5.2 | bko:CKF48_07320 or chv:CHELV3228_0390 or lsz:JCM16776_0247 | -
Guanylate Kinase | ATP + H+ + GMP <=> ADP + GDP | cytosol | 2.7.4.8 | aqt:FN924_08065 | -
GMP synthase | H2O + ATP + L-Glutamine + XMP => PPi + AMP + L-Glutamate + 3 H+ + GMP | cytosol | 6.3.5.2 | bko:CKF48_07320 or chv:CHELV3228_0390 or lsz:JCM16776_0247 | -
Xanthosine 5'-Phosphate Phosphohydrolase | H2O + XMP => Xanthosine + Phosphate | cytosol | 3.1.3.5 | vim:GWK91_09355 or bana:BARAN1_0251 or ibu:IB211_02953c or vim:GWK91_15975 or pof:GS400_05415 or paih:ASL14_04400 | -
RXN0-363 | H2O + Xanthosine <=> D-Ribose + XAN | cytosol | 3.2.2.1, 3.2.2.8 | erz:ER308_07935 | -
Xanthosine:Orthophosphate Ribosyltransferase | XAN + Ribose 1-phosphate => Phosphate + Xanthosine | cytosol | 2.4.2.-, 2.4.2.1 | vim:GWK91_06650 or pof:GS400_15845 | -
Xmp:Pyrophosphate Phosphoribosyltransferase | PRPP + XAN => PPi + H+ + XMP | cytosol | 2.4.2.22, 2.4.2.8 | bkw:BkAM31D_06150 or hli:HLI_11175 or ddr:Deide_04030 | -
ADENYLOSUCCINATE-SYNTHASE-RXN | GTP + L-Aspartate + IMP => Adenylosuccinate + Phosphate + GDP + 2 H+ | cytosol | 6.3.4.4 | vim:GWK91_13010 | -
6-N-(1,2-dicarboxyethyl)AMP AMP-lyase | Adenylosuccinate <=> AMP + Fumarate | cytosol | 4.3.2.2 | pasa:BAOM_0437 | -
6-N-(1,2-Dicarboxyethyl)Amp Amp-Lyase | SAICAR <=> Fumarate + AICAR | cytosol | 4.3.2.2 | pasa:BAOM_0437 | -
10-Formyltetrahydrofolate:5'-phosphoribosyl-5-amino-4- | 10-Formyltetrahydrofolate + AICAR <=> FAICAR + Tetrahydrofolate | cytosol | 2.1.2.3 | aamy:GFC30_704 | -
Phosphoribosylglycinamide Formyltransferase | 10-Formyltetrahydrofolate + GAR <=> H+ + Tetrahydrofolate + N-Formyl-GAR | cytosol | 2.1.2.2 | bsm:BSM4216_3424 | -
Phosphoribosylformylglycinamidine Synthase | N-Formyl-GAR + H2O + ATP + L-Glutamine => 5'-Phosphoribosylformylglycinamidine + ADP + Phosphate + L-Glutamate + H+ | cytosol | 6.3.5.3 | hco:LOKO_01542 or taci:TDSAC_1210 or tnr:Thena_1233 | -
Phosphoribosylformylglycinamidine Cyclo-Ligase | ATP + 5'-Phosphoribosylformylglycinamidine <=> AIR + ADP + Phosphate + H+ | cytosol | 6.3.3.1 | bama:RBAU_0670 or clt:CM240_2724 | -
5-Amino-1-(5-Phospho-D-Ribosyl)Imidazole:Carbon-Dioxide Ligase (Adp-Forming) | ATP + H2CO3 + AIR => 5-phosphoribosyl-5-carboxyaminoimidazole + ADP + Phosphate + 2 H+ | cytosol | 6.3.4.18 | gwc:GWCH70_0254 | -
IMP 1,2-hydrolase (decyclizing) | FAICAR => H2O + IMP | cytosol | 2.1.2.3, 3.5.4.10 | aamy:GFC30_704 | -
N-Ribosyladenine Ribohydrolase | H2O + Adenosine <=> Adenine + beta-D-Ribofuranose | cytosol | 3.2.2.1, 3.2.2.7 | erz:ER308_07935 | -
ADENPRIBOSYLTRAN-RXN | Adenine + PRPP => PPi + AMP + H+ | cytosol | 2.4.2.7, 2.4.2.8 | syf:Synpcc7942_2454 or hli:HLI_11175 or grc:GI584_13940 | -
Purine Nucleoside Phosphorylase | Phosphate + Adenosine <=> Adenine + Ribose 1-phosphate | cytosol | 2.4.2.1 | vim:GWK91_06650 or pof:GS400_15845 | -
Deoxyadenosine:orthophosphate ribosyltransferase | Adenine + deoxyribose-1-phosphate => Phosphate + Deoxyadenosine | cytosol | 2.4.2.1 | vim:GWK91_06650 or pof:GS400_15845 | -
ATP:deoxyadenosine 5'-phosphotransferase | Deoxyadenosine + ATP <=> dAMP + ADP + H+ | cytosol | 2.7.1.76 | hhd:HBHAL_1016 | -
2'-Deoxyadenosine 5'-monophosphate phosphohydrolase | H2O + dAMP => Phosphate + Deoxyadenosine | cytosol | 3.1.3.5 | vim:GWK91_09355 or bana:BARAN1_0251 or ibu:IB211_02953c or vim:GWK91_15975 or pof:GS400_05415 or paih:ASL14_04400 | -
Atp:Damp Phosphotransferase | ATP + H+ + dAMP <=> ADP + dADP | cytosol | 2.7.4.11, 2.7.4.3 | hmn:HM131_00325 | -
2'-Deoxyadenosine 5'-diphosphate:oxidized-thioredoxin | ADP + trdrd <=> dADP + H2O + trdox | cytosol | 1.17.4.1 | hhd:HBHAL_1320 or gth:Geoth_3220 or mkr:MKOR_38700 or vir:X953_10255 | -
dATP:pyruvate 2-O-phosphotransferase | Phosphoenolpyruvate + H+ + dADP <=> Pyruvate + dATP | cytosol | 2.7.1.40 | vil:CFK37_12940 | -
GTP:pyruvate 2-O-phosphotransferase | GDP + Phosphoenolpyruvate + H+ <=> Pyruvate + GTP | cytosol | 2.7.1.40 | vil:CFK37_12940 | -
dATP:pyruvate O2-phosphotransferase | Phosphoenolpyruvate + H+ + dGDP <=> Pyruvate + dGTP | cytosol | 2.7.1.40 | vil:CFK37_12940 | -
dGTP triphosphohydrolase | dGTP + H2O <=> Triphosphate + Deoxyguanosine + H+ | cytosol | 3.1.5.1 | sgy:Sgly_1427 | -
ATP:deoxyguanosine 5'-phosphotransferase | ATP + Deoxyguanosine <=> ADP + H+ + dGMP | cytosol | 2.7.1.113 | hmn:HM131_01080 | -
2'-Deoxyguanosine 5'-monophosphate phosphohydrolase | dGMP + H2O => Deoxyguanosine + Phosphate | cytosol | 3.1.3.5 | vim:GWK91_09355 or bana:BARAN1_0251 or ibu:IB211_02953c or vim:GWK91_15975 or pof:GS400_05415 or paih:ASL14_04400 | -
Dgmp Phosphotransferase | ATP + H+ + dGMP <=> ADP + dGDP | cytosol | 2.7.4.12, 2.7.4.8 | aqt:FN924_08065 | -
2'-Deoxyguanosine 5'-diphosphate:oxidized-thioredoxin | GDP + trdrd <=> dGDP + H2O + trdox | cytosol | 1.17.4.1 | hhd:HBHAL_1320 or gth:Geoth_3220 or mkr:MKOR_38700 or vir:X953_10255 | -
Dgdp Phosphotransferase | ATP + dGDP <=> ADP + dGTP | cytosol | 2.7.4.6 | bcoh:BC6307_13625 | -
2'-Deoxyguanosine 5'-triphosphate diphosphohydrolase | H2O + dGTP => PPi + 2 H+ + dGMP | cytosol | 3.6.1.-, 3.6.1.19 | vim:GWK91_08260 or pbq:C3V37_07720 or gct:GC56T3_0826 | -
Dadp Phosphotransferase | ATP + dADP <=> ADP + dATP | cytosol | 2.7.4.6 | bcoh:BC6307_13625 | -
Purine Nucleoside Phosphorylase | Guanine + Ribose 1-phosphate => Phosphate + Guanosine | cytosol | 2.4.2.1, 2.4.2.15 | vim:GWK91_06650 or pof:GS400_15845 | -
Deoxyguanosine:orthophosphate ribosyltransferase | Guanine + deoxyribose-1-phosphate => Phosphate + Deoxyguanosine | cytosol | 2.4.2.1, 2.4.2.4 | vim:GWK91_06650 or pof:GS400_15845 | -
2',3'-Cyclic AMP 3'-nucleotidohydrolase | 2',3'-Cyclic AMP + H2O <=> 3'-AMP + H+ | cytosol | 3.1.4.16 | thp:BG95_06835 or vil:CFK37_04840 or vim:GWK91_15975 | -
3'-Adenosine monophosphate phosphohydrolase | H2O + 3'-AMP => Adenosine + Phosphate | cytosol | 3.1.3.6 | thp:BG95_06835 or vil:CFK37_04840 or vim:GWK91_15975 | -
ADENOSINE-KINASE-RXN | ATP + Adenosine => ADP + AMP + H+ | cytosol | 2.7.1.20, 2.7.1.74 | hhd:HBHAL_1016 | -
3.6.4.9-RXN | H2O + ATP => ADP + Phosphate + H+ | cytosol | 3.6.1.15, 3.6.1.3, 3.6.1.5 | hhd:HBHAL_2936 or mmh:Mmah_1006 or gan:UMN179_00925 or cst:CLOST_2050 or gps:C427_1952 or ctae:BGI42_13215 or vil:CFK37_18765 or aaxa:NCTC10138_00241 | -
Adenylate Cyclase, Nucleus | ATP => PPi + H+ + cAMP | cytosol | 4.6.1.1 | sat:SYN_01428 or len:LEP3755_10520 or lfs:HFV01_24045 or aba:Acid345_2395 or ter:Tery_3412 or apm:HIMB5_00008340 or cap:CLDAP_05270 or oni:Osc7112_4059 or bof:FQV39_14950 or lep:Lepto7376_4199 or arp:NIES39_E02730 or sok:D0B54_19505 or dsf:UWK_00157 or sfc:Spiaf_1256 | -
Adenosine 3',5'-Phosphate 5'-Nucleotidohydrolase, Nucleus | cAMP + H2O => AMP + H+ | cytosol | 3.1.4.17, 3.1.4.53 | ccoh:SAMEA4530647_0482 or sfh:SFHH103_05256 or hsr:HSBAA_22740 | -
Guanylate Cyclase, Nucleus | GTP => cGMP + PPi + H+ | cytosol | 4.6.1.1, 4.6.1.2 | sat:SYN_01428 or len:LEP3755_10520 or lfs:HFV01_24045 or aba:Acid345_2395 or ter:Tery_3412 or apm:HIMB5_00008340 or cap:CLDAP_05270 or oni:Osc7112_4059 or bof:FQV39_14950 or lep:Lepto7376_4199 or arp:NIES39_E02730 or sok:D0B54_19505 or dsf:UWK_00157 or sfc:Spiaf_1256 | -
GTP diphosphohydrolase (diphosphate-forming) | H2O + GTP => GMP + PPi + 2 H+ | cytosol | 3.6.1.19, 3.6.1.8 | gan:UMN179_00925 or vim:GWK91_08260 or pbq:C3V37_07720 or gct:GC56T3_0826 | -
ATP Pyrophosphatase | H2O + ATP => PPi + AMP + 2 H+ | cytosol | 3.6.1.8 | gan:UMN179_00925 | -
P1,P4-Bis(5'-nucleosyl)-tetraphosphate nucleotidohydrolase | XppppX + H2O => XTP + H+ + XMP | cytosol | 3.6.1.17 | hhw:NCTC503_00145 | -
XTP pyrophosphohydrolase | XTP + H2O => PPi + 2 H+ + XMP | cytosol | 3.6.1.-, 3.6.1.19, 3.6.1.66 | vim:GWK91_08260 or pbq:C3V37_07720 or gct:GC56T3_0826 | -
Bis(5'-Nucleosyl)-Tetraphosphatase (Asymmetrical) | GppppG + H2O => GTP + H+ + GMP | cytosol | 3.6.1.17 | hhw:NCTC503_00145 | -
5'-Nucleotidase | H2O + AMP => Phosphate + Adenosine | cytosol | 3.1.3.5 | vim:GWK91_09355 or bana:BARAN1_0251 or ibu:IB211_02953c or vim:GWK91_15975 or pof:GS400_05415 or paih:ASL14_04400 | -
1-(5'-Phosphoribosyl)-5-Amino-4-Imidazolecarboxamide:Pyrophosphate Phosphoribosyltransferase | 5-Amino-4-imidazolecarboxyamide + PRPP => AICAR + PPi + H+ | cytosol | 2.4.2.7 | syf:Synpcc7942_2454 or grc:GI584_13940 | -
Adp-Ribose Pyrophosphatase | ADPribose + H2O => AMP + 2 H+ + ribose-5-phosphate | cytosol | 3.6.1.-, 3.6.1.13, 3.6.1.21 | plw:D5F53_15135 or cpr:CPR_1779 or bmyc:DJ92_1189 or far:ABE41_006310 or scar:DWB96_06820 | -
Gtp Diphosphokinase | ATP + GTP <=> Guanosine 5'-triphosphate,3'-diphosphate + AMP + 2 H+ | cytosol | 2.7.6.5 | hhd:HBHAL_2325 or pof:GS400_14205 | -
Guanosine-5'-Triphosphate,3'-Diphosphate Pyrophosphatase | H2O + Guanosine 5'-triphosphate,3'-diphosphate => Guanosine 3',5'-bis(diphosphate) + Phosphate + H+ | cytosol | 3.6.1.11, 3.6.1.40 | tav:G4V39_10830 | -
Guanosine-3',5'-bis(diphosphate) 3'-pyrophosphohydrolase | H2O + Guanosine 3',5'-bis(diphosphate) => PPi + GDP | cytosol | 3.1.7.2 | pof:GS400_14205 | -
Sulfate Adenylyltransferase | APS + PPi => Sulfate + ATP | cytosol | 2.7.7.4 | brk:CWS35_01960 or aar:Acear_2132 or vrm:44547418_00334 or nmv:NITMOv2_0338 or pmob:HG718_01310 or bic:LMTR13_03575 or shp:Sput200_3151 | -
Adenylylsulfate Kinase | ATP + APS <=> 3-phosphoadenylylsulfate + ADP + H+ | cytosol | 2.7.1.25 | brk:CWS35_01960 or aar:Acear_2132 or nmv:NITMOv2_0338 or pmob:HG718_01310 or bic:LMTR13_03575 | -
Glutamine Ribosylpyrophosphate 5-Phosphate Amidotransferase | H2O + L-Glutamine + PRPP => PPi + L-Glutamate + H+ + 5-Phosphoribosylamine | cytosol | 2.4.2.14 | bkw:BkAM31D_01940 | -
Phosphoribosylglycinamide Synthetase | 5-Phosphoribosylamine + ATP + Glycine => GAR + ADP + Phosphate + H+ | cytosol | 6.3.4.13 | bmyc:DJ92_2922 | -
5-carboxyamino-1-(5-phospho-D-ribosyl)imidazole carboxymutase | 5'-Phosphoribosyl-4-carboxy-5-aminoimidazole => 5-phosphoribosyl-5-carboxyaminoimidazole + H+ | cytosol | 5.4.99.18 | bha:BH0623 | -
Adenylokinase | ATP + AMP + H+ <=> 2 ADP | cytosol | 2.7.4.3 | hmn:HM131_00325 | -
APS:ATP adenylyltransferase | ATP + APS => Sulfate + H+ + AppppA | cytosol | 2.7.7.53 | mmal:CKJ54_13250 | -
P1,P4-Bis(5'-Adenosyl)-Tetraphosphate Adenylohydrolase | AppppA + H2O <=> ATP + AMP + H+ | cytosol | 3.6.1.17, 3.6.1.61 | hhw:NCTC503_00145 | -
Bis(5'-Nucleosyl)-Tetraphosphatase (Symmetrical) | H2O + AppppA <=> 2 ADP | cytosol | 3.6.1.41 | baph:IX46_00740 | -
ADP:ATP adenylyltransferase | ATP + ADP => Phosphate + H+ + AppppA | cytosol | 2.7.7.53 | mmal:CKJ54_13250 | -
ATP:IDP phosphotransferase | ATP + IDP <=> ADP + ITP | cytosol | 2.7.4.6 | bcoh:BC6307_13625 | -
Inosine 5'-triphosphate pyrophosphohydrolase | ITP + H2O => IMP + PPi + 2 H+ | cytosol | 3.6.1.-, 3.6.1.19, 3.6.1.8 | gan:UMN179_00925 or vim:GWK91_08260 or pbq:C3V37_07720 or gct:GC56T3_0826 | -
ATP:ADP phosphatransferase | => | several | - | bcoh:BC6307_13625 | - Closed in the default model.
Gdp Phosphotransferase | ATP + GDP <=> ADP + GTP | cytosol | 2.7.4.6 | bcoh:BC6307_13625 | -
Atp:Didp Phosphotransferase | dIDP + ATP <=> dITP + ADP | cytosol | 2.7.4.6 | bcoh:BC6307_13625 | -
2'-Deoxyinosine-5'-triphosphate pyrophosphohydrolase | dITP + H2O => dIMP + PPi + 2 H+ | cytosol | 3.6.1.-, 3.6.1.19 | vim:GWK91_08260 or pbq:C3V37_07720 or gct:GC56T3_0826 | -
Phosphoribosylaminoimidazole-Succinocarboxamide Synthetase | ATP + L-Aspartate + 5'-Phosphoribosyl-4-carboxy-5-aminoimidazole => ADP + Phosphate + 2 H+ + SAICAR | cytosol | 6.3.2.6 | bck:BCO26_2664 | -

Subsystem: Purine metabolism